One subsystem of P. pastoris model iMT1026 v3 (27410/group-assignment-2021-group-8-malonic-acid-in-k-phaffii), a genome-scale metabolic model of Komagataella phaffii GS115: 13 reactions and 19 genes.

1. N-glycan contribution to mannan and chitin
   (GlcNAc)2(Man)9(Asn)1 => 9 Mannan + 2 Chitin (monomer)  (Golgi Apparatus)

2. O-glycan contribution to mannan
   (Man)3 (Ser/Thr)1 => 3 Mannan  (Golgi Apparatus)

3. alpha,alpha-trehalase (vacuolar), EC 3.2.1.28
   H2O + Trehalose => 2 D-Glucose  (vacuole)

4. 1,6-beta-glucan synthase
   UDP-glucose => H+ + UDP + 1,6-beta-D-Glucan  (cytosol)
   Genes: PAS_chr4_0508 or PAS_chr3_0929

5. glucan 1,4-alpha-glucosidase, vacuole
   H2O + Glycogen => D-Glucose  (vacuole)
   Genes: PAS_chr4_0579

6. alpha,alpha-trehalase, extracellular, EC 3.2.1.28
   H2O + Trehalose => 2 D-Glucose  (extracellular space)
   Genes: PAS_chr4_0342

7. 1,3-beta-glucan synthase, EC 2.4.1.34
   UDP-glucose => H+ + UDP + 1,3-beta-D-Glucan  (cytosol)
   Genes: PAS_chr3_0306 or (PAS_chr1-3_0225 and PAS_chr3_0602) or (PAS_chr2-1_0263 and PAS_chr3_0602) or (PAS_chr2-1_0661 and PAS_chr3_0602) or PAS_chr1-3_0226 or PAS_chr3_0184

8. glycogen synthase (UDPGlc), EC 2.4.1.11
   UDP-glucose => H+ + UDP + Glycogen  (cytosol)
   Genes: PAS_chr4_0847 or PAS_chr3_0781

9. glucan 1,4-alpha-glucosidase, EC 3.2.1.33
   H2O + Glycogen => D-Glucose  (cytosol)
   Genes: PAS_chr4_0579 or PAS_chr2-2_0437

10. glycogen phosphorylase, EC 2.4.1.1
   Phosphate + Glycogen => alpha-D-Glucose 1-phosphate  (cytosol)
   Genes: PAS_chr2-1_0173

11. alpha,alpha-trehalose-phosphate synthase (UDP-forming), EC 2.4.1.15
   UDP-glucose + alpha-D-Glucose 6-phosphate => H+ + UDP + alpha,alpha'-Trehalose 6-phosphate  (cytosol)
   Genes: PAS_c131_0017 and PAS_chr1-3_0054 and PAS_chr2-1_0739

12. trehalose-phosphatase, EC 3.1.3.12
   H2O + alpha,alpha'-Trehalose 6-phosphate => Phosphate + Trehalose  (cytosol)
   Genes: PAS_c131_0017 and PAS_chr1-3_0054 and PAS_chr2-1_0739

13. alpha,alpha-trehalase, EC 3.2.1.28
   H2O + Trehalose => 2 D-Glucose  (cytosol)
   Genes: PAS_chr4_0816

Subsystem: Carbohydrate metabolism